Thiamine metabolism - Dehalococcoides mccartyi DCMB5
KEGG pathway dmd00730
Organism: Dehalococcoides mccartyi DCMB5 (Prokaryotes > Bacteria > Chloroflexota > Dehalococcoides)
Projected from a reference pathway through KEGG orthologs, so not all of it need apply to this organism.
Class: Metabolism > Metabolism of cofactors and vitamins

## Thiamine biosynthesis, archaea, AIR (+ NAD+) => TMP/TPP (module M00896, partly present)
(1) Glycine + NAD+ => ADP-5-ethyl-4-methylthiazole-2-carboxylate. Reaction R12026. No gene is listed for this step.
(2) ADP-5-ethyl-4-methylthiazole-2-carboxylate => 2-(2-Carboxy-4-methylthiazol-5-yl)ethyl phosphate. Reaction R10711. No gene is listed for this step.
(3) New starting compound: Aminoimidazole ribotide => 4-Amino-2-methyl-5-(phosphooxymethyl)pyrimidine. Aminoimidazole ribotide + S-Adenosyl-L-methionine <=> 4-Amino-2-methyl-5-(phosphooxymethyl)pyrimidine + 5'-Deoxyadenosine + L-Methionine + Formate + CO (R03472, EC 4.1.99.17). Catalysed by phosphomethylpyrimidine synthase: dcmb_743.
(4) 4-Amino-2-methyl-5-(phosphooxymethyl)pyrimidine => 4-Amino-5-hydroxymethyl-2-methylpyrimidine diphosphate. Reaction R04509. No gene is listed for this step.
(5) 4-Amino-5-hydroxymethyl-2-methylpyrimidine diphosphate + 2-(2-Carboxy-4-methylthiazol-5-yl)ethyl phosphate => Thiamin monophosphate. 4-Amino-5-hydroxymethyl-2-methylpyrimidine diphosphate + 2-(2-Carboxy-4-methylthiazol-5-yl)ethyl phosphate <=> Thiamin monophosphate + Diphosphate + CO2 (R10712, EC 2.5.1.3). Catalysed by thiamine-phosphate pyrophosphorylase: thiE (dcmb_751).
(6) Thiamin monophosphate => Thiamin diphosphate. ATP + Thiamin monophosphate <=> ADP + Thiamin diphosphate (R00617, EC 2.7.4.16). Catalysed by thiamine-monophosphate kinase: thiL (dcmb_409).

## Further reactions
4-Amino-5-hydroxymethyl-2-methylpyrimidine diphosphate + 4-Methyl-5-(2-phosphooxyethyl)thiazole => Thiamin monophosphate. 4-Amino-5-hydroxymethyl-2-methylpyrimidine diphosphate + 4-Methyl-5-(2-phosphooxyethyl)thiazole <=> Diphosphate + Thiamin monophosphate (R03223, EC 2.5.1.3). Catalysed by thiamine-phosphate pyrophosphorylase: thiE.
Thiamin diphosphate => Thiamin triphosphate. Thiamin diphosphate + ADP <=> Thiamin triphosphate + AMP (R11319, EC 2.7.4.3). Catalysed by adenylate kinase: adk (dcmb_505).
D-Glyceraldehyde 3-phosphate + Pyruvate => 1-Deoxy-D-xylulose 5-phosphate. Pyruvate + D-Glyceraldehyde 3-phosphate <=> 1-Deoxy-D-xylulose 5-phosphate + CO2 (R05636, EC 2.2.1.7). Catalysed by 1-deoxy-D-xylulose-5-phosphate synthase: dxs (dcmb_713).
[Enzyme]-cysteine + L-Cysteine => [Enzyme]-S-sulfanylcysteine. [Enzyme]-cysteine + L-Cysteine <=> [Enzyme]-S-sulfanylcysteine + L-Alanine (R07460, EC 2.8.1.7). Catalysed by cysteine desulfurase: iscS (dcmb_253).
